Steroid biosynthesis in Saccharomyces cerevisiae S288C
Subsystem of Model Exported from COBRA Toolbox (hongzhonglu/yeast_GEM_multi_omics_analysis), a genome-scale metabolic model of Saccharomyces cerevisiae S288C. It holds 19 reactions and 14 genes.

1. acyl-CoA:sterol acyltransferase (oleoyl-CoA:ergosterol), ER membrane
   oleoyl-CoA + ergosterol -> CoA + ergosteryl oleate  (cytoplasm)
   Genes: ARE1 or ARE2
   Note: rxnDirection curated (PR #227)

2. C-8 sterol isomerase
   fecosterol -> episterol  (cytoplasm)
   Genes: ERG2

3. C-s24 sterol reductase
   ergosta-5,7,22,24(28)-tetraen-3beta-ol + H+ + NADPH -> ergosterol + NADP(+)  (cytoplasm)
   Genes: ERG4

4. lanosterol synthase
   (S)-2,3-epoxysqualene -> lanosterol  (cytoplasm)
   Genes: ERG7

5. cytochrome P450 lanosterol 14-alpha-demethylase (NADP)
   2 H+ + lanosterol + 3 NADPH + 3 oxygen -> 4,4-dimethyl-5alpha-cholesta-8,14,24-trien-3beta-ol + formate + 4 H2O + 3 NADP(+)  (cytoplasm)
   Genes: ERG11 and NCP1

6. C-14 sterol reductase
   4,4-dimethyl-5alpha-cholesta-8,14,24-trien-3beta-ol + H+ + NADPH -> 14-demethyllanosterol + NADP(+)  (cytoplasm)
   Genes: ERG24

7. C-4 sterol methyl oxidase (4,4-dimethylzymosterol)
   14-demethyllanosterol + 5 H+ + 3 oxygen + 6 Ferrocytochrome b5 -> 4beta-methylzymosterol-4alpha-carboxylic acid + 4 H2O + 6 Ferricytochrome b5  (cytoplasm)
   Genes: ERG25
   Note: model.S(601,217) curated (PR #222)

8. C-3 sterol dehydrogenase (4-methylzymosterol)
   4beta-methylzymosterol-4alpha-carboxylic acid + NAD -> 3-dehydro-4-methylzymosterol + CO2 + NADH  (cytoplasm)
   Genes: ERG26
   Note: model.S(601,211) curated (PR #222)

9. C-3 sterol keto reductase (4-methylzymosterol)
   3-dehydro-4-methylzymosterol + H+ + NADPH -> 4alpha-methylzymosterol + NADP(+)  (cytoplasm)
   Genes: ERG27

10. C-4 methyl sterol oxidase
   4alpha-methylzymosterol + H+ + NADPH + oxygen -> H2O + NADP(+) + zymosterol intermediate 1a  (cytoplasm)
   Genes: ERG25

11. C-3 sterol dehydrogenase
   NADP(+) + zymosterol intermediate 1c -> CO2 + NADPH + zymosterol intermediate 2  (cytoplasm)
   Genes: ERG26
   Note: model.S(601,210) curated (PR #222)

12. C-3 sterol keto reductase (zymosterol)
   H+ + NADPH + zymosterol intermediate 2 -> NADP(+) + zymosterol  (cytoplasm)
   Genes: ERG27

13. cholestenol delta-isomerase, lumped reaction
   oxygen + S-adenosyl-L-methionine + zymosterol -> ergosta-5,7,22,24(28)-tetraen-3beta-ol + H+ + 2 H2O + S-adenosyl-L-homocysteine  (cytoplasm)

14. C-4 methyl sterol oxidase
   H+ + NADPH + oxygen + zymosterol intermediate 1a -> 2 H2O + NADP(+) + zymosterol intermediate 1b  (cytoplasm)
   Genes: ERG25

15. C-4 methyl sterol oxidase
   NADPH + oxygen + zymosterol intermediate 1b -> H2O + NADP(+) + zymosterol intermediate 1c  (cytoplasm)
   Genes: ERG25
   Note: model.S(601,216) curated (PR #222)

16. squalene epoxidase (NAD)
   H+ + NADH + oxygen + squalene -> (S)-2,3-epoxysqualene + H2O + NAD  (cytoplasm)
   Genes: ERG1

17. squalene epoxidase (NADP)
   H+ + NADPH + oxygen + squalene -> (S)-2,3-epoxysqualene + H2O + NADP(+)  (cytoplasm)
   Genes: ERG1

18. squalene synthase
   2 farnesyl diphosphate + H+ + NADPH -> 2 diphosphate + NADP(+) + squalene  (cytoplasm)
   Genes: ERG9

19. UDP-glucose:ergosterol glucosyltransferase
   ergosterol + UDP-D-glucose -> ergosterol 3-beta-D-glucoside + H+ + UDP  (cytoplasm)
   Genes: ATG26